Oxford Tomato Core Model (ljs1002/Shameer-et-al-Predicting-metabolism-during-growth-by-osmotic-cell-expansion): isoleucine degradation I
Organism: an organism or community that the file does not name
5 reactions.

reaction | equation | compartment | EC | gene rule | PMID
BRANCHED-CHAINAMINOTRANSFERILEU-RXN:Branched-chain amino acid aminotransferase | L-Isoleucine + 2-KETOGLUTARATE ⇌ L-Glutamate + 2-KETO-3-METHYL-VALERATE | plastid | 2.6.1.42 | - | -
BRANCHED-CHAINAMINOTRANSFERILEU-RXN:Branched-chain amino acid aminotransferase | 2-KETOGLUTARATE + L-Isoleucine ⇌ L-Glutamate + 2-KETO-3-METHYL-VALERATE | mitochondrion | 2.6.1.42 | - | -
2KETO-3METHYLVALERATE-RXN:NIL | CO-A + 2-KETO-3-METHYL-VALERATE + NAD → 2-METHYL-BUTYRYL-COA + CARBON-DIOXIDE + NADH | mitochondrion | - | - | -
TIGLYLCOA-HYDROXY-RXN:Enoyl-CoA hydratase | H2O + CPD-1083 → 2-METHYL-3-HYDROXY-BUTYRYL-COA | mitochondrion | 4.2.1.17 | - | -
METHYLACETOACETYLCOATHIOL-RXN:Acetyl-CoA C-acyltransferase | CO-A + 2-METHYL-ACETO-ACETYL-COA → PROPIONYL-COA + ACETYL-COA | mitochondrion | 2.3.1.9 | - | -